One subsystem of model_lp7 (SystemsBioinformatics/pub-data), a genome-scale metabolic model of Lactiplantibacillus plantarum WCFS1: 3 reactions and 1 gene.

1. R07770 (ATP+(R)-Lipoate<=>Diphosphate+Lipoyl-AMP)
   (R)-Lipoate + ATP ⇌ Diphosphate + Lipoyl-AMP  (C 00001)
   Genes: lp_2643

2. R07771 (Lipoyl-AMP+Apoprotein<=>ProteinN6-(lipoyl)lysine+AMP)
   Lipoyl-AMP + Apoprotein ⇌ AMP + Protein N6-(lipoyl)lysine  (C 00001)
   Genes: lp_2643

3. R11143 (ATP+(R)-Lipoate+Apoprotein<=>ProteinN6-(lipoyl)lysine+AMP+Diphosphate)
   Apoprotein + (R)-Lipoate + ATP ⇌ AMP + Diphosphate + Protein N6-(lipoyl)lysine  (C 00001)
   Genes: lp_2643

Subsystem: Lipoic acid metabolism